Stanieria-Cyanosphaera (paromita98/RECONSTRUCTION-OF-GENOME-SCALE-METABOLIC-MODEL): vitamin K-epoxide cycle
Organism: Stanieria cyanosphaera
11 reactions and 2 genes.

1. 2-methyl-3-phytyl-1,4-naphthoquinone:oxidized-dithiothreitol oxidoreductase, EC 1.17.4.4, 1.1.4.1
   H2O + Oxidized dithiothreitol + Vitamin K1 ⇌ Dithiothreitol + Vitamin K1 oxide  (cytosol)
   Genes: NC_019748_1_3780555_3779578 or NC_019750_1_64602_63703

2. quinone reductase, EC 1.6.5.2
   H+ + NADH + Menaquinone 7 → NAD + mql7  (cytosol)

3. NADH:quinone oxidoreductase, EC 1.6.5.2
   H+ + NADH + Chinone → NAD + Quinol  (cytosol)

4. quinone reductase, EC 1.6.5.2
   H+ + NADH + 2-Demethylmenaquinone 8 → NAD + 2-Demethylmenaquinol 8  (cytosol)

5. quinone reductase, EC 1.6.5.2
   H+ + NADPH + Ubiquinone-8 → NADP + Ubiquinol-8  (cytosol)

6. quinone reductase, EC 1.6.5.2
   H+ + NADPH + 2-Demethylmenaquinone 8 → NADP + 2-Demethylmenaquinol 8  (cytosol)

7. quinone reductase, EC 1.6.5.2
   H+ + NADPH + Menaquinone6 → NADP + Menaquinol6  (cytosol)

8. quinone reductase, EC 1.6.5.2
   H+ + NADPH + 2-demethylmenaquinone-6 → NADP + 2-[(2E,6E,10E,14E,18E)-3,7,11,15,19,23-hexamethyltetracosa-2,6,10,14,18,22-hexaen-1-yl]naphthalene-1,4-diol  (cytosol)

9. quinone reductase, EC 1.6.5.2
   H+ + NADH + 2-demethylmenaquinone-6 → NAD + 2-[(2E,6E,10E,14E,18E)-3,7,11,15,19,23-hexamethyltetracosa-2,6,10,14,18,22-hexaen-1-yl]naphthalene-1,4-diol  (cytosol)

10. quinone reductase, EC 1.6.5.2
   H+ + NADH + Menaquinone6 → NAD + Menaquinol6  (cytosol)

11. quinone reductase, EC 1.6.5.2
   H+ + NADH + Ubiquinone-8 → NAD + Ubiquinol-8  (cytosol)

Genes: NC_019748_1_3780555_3779578, NC_019750_1_64602_63703